A KEGG organism pathway
Organism: Escherichia coli BL21-Gold(DE3)pLysS AG (Prokaryotes > Bacteria > Enterobacteria > Escherichia)
Genes are placed on KEGG's reference pathway by orthology. The organism may not use every step.

Interactions and regulation (reference wiring, genes placed by orthology):
ECBD_0713 [qseC] activates ECBD_0714 [qseB], ECBD_2966 [kdpE] and ECBD_1130 [glrR] by phosphorylation.
ECBD_0714 [qseB] induces expression of ECBD_1746 [flhD] and ECBD_1747 [flhC].
ECBD_1128 [glrK] activates ECBD_1130 [glrR] by phosphorylation.
ECBD_1033 [luxS] is linked to R-THMF (relation type not given).
ECBD_1726 [sdiA] induces expression of ECBD_0222 [gadB]/ECBD_2146 [gadB] and ECBD_2147 [gadC].
ECBD_0391 [crp] induces expression of ECBD_3987 [zur].

Genes:
ECBD_1033: quorum-sensing autoinducer 2 (AI-2), LuxS [K07173; EC 4.4.1.21]
ECBD_3862: RNA chaperone Hfq [K03666]
ECBD_2358: anthranilate synthase component I [K01657; EC 4.1.3.27]
ECBD_1085: phospho-2-dehydro-3-deoxyheptonate aldolase [K01626; EC 2.5.1.54]
ECBD_1941: phospho-2-dehydro-3-deoxyheptonate aldolase [K01626; EC 2.5.1.54]
ECBD_2913: phospho-2-dehydro-3-deoxyheptonate aldolase [K01626; EC 2.5.1.54]
ECBD_0713: histidine kinase [K07645; EC 2.7.13.3]
ECBD_0714: two component transcriptional regulator, winged helix family [K07666]
ECBD_1128: histidine kinase [K07711; EC 2.7.13.3]
ECBD_1130: putative two component, sigma54 specific, transcriptional regulator, Fis family [K07715]
ECBD_1746: flagellar transcriptional activator [K02403]
ECBD_1747: flagellar transcriptional activator FlhC [K02402]
ECBD_2966: two component transcriptional regulator, winged helix family [K07667]
ECBD_1726: transcriptional regulator, LuxR family [K07782]
ECBD_0222: glutamate decarboxylase [K01580; EC 4.1.1.15]
ECBD_2146: glutamate decarboxylase [K01580; EC 4.1.1.15]
ECBD_2147: glutamate/g-aminobutyrate antiporter [K20265]
ECBD_2126: ABC-type sugar transport system periplasmic component-like protein [K10555]
ECBD_2125: deoxyribose-phosphate aldolase/phospho-2-dehydro-3-deoxyheptonate aldolase [K08321; EC 2.3.1.245]
ECBD_2124: Antibiotic biosynthesis monooxygenase [K11530; EC 5.3.1.32]
ECBD_2199: extracellular solute-binding protein family 1 [K02055]
ECBD_2196: binding-protein-dependent transport systems inner membrane component [K02053]
ECBD_2197: binding-protein-dependent transport systems inner membrane component [K02054]
ECBD_2198: ABC transporter related [K02052]
ECBD_0281: Extracellular ligand-binding receptor [K01999]
ECBD_0283: Extracellular ligand-binding receptor [K01999]
ECBD_0284: inner-membrane translocator [K01997]
ECBD_0285: inner-membrane translocator [K01998]
ECBD_0286: ABC transporter related [K01995]
ECBD_0287: ABC transporter related [K01996]
ECBD_1694: transcriptional regulator, LuxR family [K07781]
ECBD_2333: diguanylate cyclase/phosphodiesterase with PAS/PAC sensor(s) [K14051; EC 3.1.4.52]
ECBD_1837: long-chain-fatty-acid--CoA ligase [K01897; EC 6.2.1.3]
ECBD_0391: transcriptional regulator, Crp/Fnr family [K10914]
ECBD_3987: ferric uptake regulator, Fur family [K09823]
ECBD_2342: GTP cyclohydrolase II [K01497; EC 3.5.4.25]
ECBD_3247: riboflavin biosynthesis protein RibD [K11752; EC 3.5.4.26, 1.1.1.193]
ECBD_2192: protein of unknown function DUF606 [K09936]
ECBD_1520: RND efflux system, outer membrane lipoprotein, NodT family [K18139]
ECBD_2287: extracellular solute-binding protein family 5 [K15580]
ECBD_2379: extracellular solute-binding protein family 5 [K15580]
ECBD_2378: binding-protein-dependent transport systems inner membrane component [K15581]
ECBD_2377: binding-protein-dependent transport systems inner membrane component [K15582]
ECBD_2376: oligopeptide/dipeptide ABC transporter, ATPase subunit [K15583]
ECBD_2375: oligopeptide/dipeptide ABC transporter, ATPase subunit [K10823]
ECBD_0719: extracellular solute-binding protein family 5 [K02035]
ECBD_2152: extracellular solute-binding protein family 5 [K02035]
ECBD_2153: binding-protein-dependent transport systems inner membrane component [K02033]
ECBD_2154: binding-protein-dependent transport systems inner membrane component [K02034]
ECBD_2155: oligopeptide/dipeptide ABC transporter, ATPase subunit [K02031]
ECBD_2156: oligopeptide/dipeptide ABC transporter, ATPase subunit [K02032]
ECBD_4327: 60 kDa inner membrane insertion protein [K03217]
ECBD_4052: preprotein translocase, SecE subunit [K03073]
ECBD_0567: preprotein translocase, SecG subunit [K03075]
ECBD_0451: preprotein translocase, SecY subunit [K03076]
ECBD_3254: preprotein translocase, YajC subunit [K03210]
ECBD_3519: preprotein translocase, SecA subunit [K03070; EC 7.4.2.8]
ECBD_0277: signal recognition particle-docking protein FtsY [K03110]
ECBD_0116: protein-export protein SecB [K03071]
ECBD_1076: signal recognition particle protein [K03106; EC 3.6.5.4]

Name of this pathway: Quorum sensing - Escherichia coli BL21-Gold(DE3)pLysS AG
KEGG pathway ebd02024
Class: Cellular Processes > Cellular community - prokaryotes
